Metabolic pathways - Nitratireductor mangrovi (part 1 of 9)
KEGG pathway niy01100
Organism: Nitratireductor mangrovi (Prokaryotes > Bacteria > Alphaproteobacteria > Nitratireductor)
Genes are placed on KEGG's reference pathway by orthology. The organism may not use every step.
Class: Pathway map

## Fatty acid biosynthesis, elongation (module M00083, complete in this genome)
1) Acetyl-[acyl-carrier protein] + Malonyl-[acyl-carrier protein] <=> Acetoacetyl-[acp]. Acetyl-[acyl-carrier protein] + Malonyl-[acyl-carrier protein] <=> Acetoacetyl-[acp] + CO2 + Acyl-carrier protein (R04355, EC 2.3.1.179, 2.3.1.41). Catalysed by 3-oxoacyl-[acyl-carrier-protein] synthase I: fabB (FQ775_13240); 3-oxoacyl-[acyl-carrier-protein] synthase II: fabF (FQ775_11825), FQ775_22385, FQ775_22390.
2) Acetoacetyl-[acp] <=> (3R)-3-Hydroxybutanoyl-[acyl-carrier protein]. (3R)-3-Hydroxybutanoyl-[acyl-carrier protein] + NADP+ <=> Acetoacetyl-[acp] + NADPH + H+ (R04533, EC 1.1.1.100). Catalysed by 3-oxoacyl-[acyl-carrier protein] reductase: fabG (FQ775_11835), FQ775_15405, FQ775_16980, FQ775_22790.
3) (3R)-3-Hydroxybutanoyl-[acyl-carrier protein] <=> But-2-enoyl-[acyl-carrier protein]. (3R)-3-Hydroxybutanoyl-[acyl-carrier protein] <=> But-2-enoyl-[acyl-carrier protein] + H2O (R04428, EC 4.2.1.59). Catalysed by 3-hydroxyacyl-[acyl-carrier protein] dehydratase / trans-2-decenoyl-[acyl-carrier protein] isomerase: fabA (FQ775_13235); 3-hydroxyacyl-[acyl-carrier-protein] dehydratase: fabZ (FQ775_19990).
4) But-2-enoyl-[acyl-carrier protein] <=> Butyryl-[acp]. Butyryl-[acp] + NAD+ <=> But-2-enoyl-[acyl-carrier protein] + NADH + H+ (R04429, EC 1.3.1.9). Catalysed by enoyl-[acyl-carrier protein] reductase I: fabI (FQ775_08875), fabI (FQ775_13245). Alternatively: Butyryl-[acp] + NADP+ <=> But-2-enoyl-[acyl-carrier protein] + NADPH + H+ (R04430, EC 1.3.1.10). Catalysed by enoyl-[acyl-carrier protein] reductase I: fabI.
5) Butyryl-[acp] + Malonyl-[acyl-carrier protein] <=> 3-Oxohexanoyl-[acp]. Butyryl-[acp] + Malonyl-[acyl-carrier protein] <=> 3-Oxohexanoyl-[acp] + CO2 + Acyl-carrier protein (R04952, EC 2.3.1.179, 2.3.1.41). Catalysed by 3-oxoacyl-[acyl-carrier-protein] synthase I: fabB; 3-oxoacyl-[acyl-carrier-protein] synthase II: fabF, FQ775_22385, FQ775_22390.
6) 3-Oxohexanoyl-[acp] <=> (3R)-3-Hydroxyhexanoyl-[acyl-carrier protein]. (3R)-3-Hydroxyhexanoyl-[acyl-carrier protein] + NADP+ <=> 3-Oxohexanoyl-[acp] + NADPH + H+ (R04953, EC 1.1.1.100). Catalysed by 3-oxoacyl-[acyl-carrier protein] reductase: fabG, FQ775_15405, FQ775_16980, FQ775_22790.
7) (3R)-3-Hydroxyhexanoyl-[acyl-carrier protein] <=> trans-Hex-2-enoyl-[acp]. (3R)-3-Hydroxyhexanoyl-[acyl-carrier protein] <=> trans-Hex-2-enoyl-[acp] + H2O (R04954, EC 4.2.1.59). Catalysed by 3-hydroxyacyl-[acyl-carrier protein] dehydratase / trans-2-decenoyl-[acyl-carrier protein] isomerase: fabA; 3-hydroxyacyl-[acyl-carrier-protein] dehydratase: fabZ.
8) trans-Hex-2-enoyl-[acp] <=> Hexanoyl-[acp]. Hexanoyl-[acp] + NAD+ <=> trans-Hex-2-enoyl-[acp] + NADH + H+ (R04955, EC 1.3.1.9). Catalysed by enoyl-[acyl-carrier protein] reductase I: fabI. Alternatively: Hexanoyl-[acp] + NADP+ <=> trans-Hex-2-enoyl-[acp] + NADPH + H+ (R04956, EC 1.3.1.10). Catalysed by enoyl-[acyl-carrier protein] reductase I: fabI.
9) Hexanoyl-[acp] + Malonyl-[acyl-carrier protein] <=> 3-Oxooctanoyl-[acp]. Hexanoyl-[acp] + Malonyl-[acyl-carrier protein] <=> 3-Oxooctanoyl-[acp] + CO2 + Acyl-carrier protein (R04957, EC 2.3.1.179, 2.3.1.41). Catalysed by 3-oxoacyl-[acyl-carrier-protein] synthase I: fabB; 3-oxoacyl-[acyl-carrier-protein] synthase II: fabF, FQ775_22385, FQ775_22390.
10) 3-Oxooctanoyl-[acp] <=> (3R)-3-Hydroxyoctanoyl-[acyl-carrier protein]. (3R)-3-Hydroxyoctanoyl-[acyl-carrier protein] + NADP+ <=> 3-Oxooctanoyl-[acp] + NADPH + H+ (R04536, EC 1.1.1.100). Catalysed by 3-oxoacyl-[acyl-carrier protein] reductase: fabG, FQ775_15405, FQ775_16980, FQ775_22790.
11) (3R)-3-Hydroxyoctanoyl-[acyl-carrier protein] <=> trans-Oct-2-enoyl-[acp]. (3R)-3-Hydroxyoctanoyl-[acyl-carrier protein] <=> trans-Oct-2-enoyl-[acp] + H2O (R04537, EC 4.2.1.59). Catalysed by 3-hydroxyacyl-[acyl-carrier protein] dehydratase / trans-2-decenoyl-[acyl-carrier protein] isomerase: fabA; 3-hydroxyacyl-[acyl-carrier-protein] dehydratase: fabZ.
12) trans-Oct-2-enoyl-[acp] <=> Octanoyl-[acp]. Octanoyl-[acp] + NAD+ <=> trans-Oct-2-enoyl-[acp] + NADH + H+ (R04958, EC 1.3.1.9). Catalysed by enoyl-[acyl-carrier protein] reductase I: fabI. Alternatively: Octanoyl-[acp] + NADP+ <=> trans-Oct-2-enoyl-[acp] + NADPH + H+ (R04959, EC 1.3.1.10). Catalysed by enoyl-[acyl-carrier protein] reductase I: fabI.
13) Octanoyl-[acp] + Malonyl-[acyl-carrier protein] <=> 3-Oxodecanoyl-[acp]. Octanoyl-[acp] + Malonyl-[acyl-carrier protein] <=> 3-Oxodecanoyl-[acp] + CO2 + Acyl-carrier protein (R04960, EC 2.3.1.179, 2.3.1.41). Catalysed by 3-oxoacyl-[acyl-carrier-protein] synthase I: fabB; 3-oxoacyl-[acyl-carrier-protein] synthase II: fabF, FQ775_22385, FQ775_22390.
14) 3-Oxodecanoyl-[acp] <=> (3R)-3-Hydroxydecanoyl-[acyl-carrier protein]. (3R)-3-Hydroxydecanoyl-[acyl-carrier protein] + NADP+ <=> 3-Oxodecanoyl-[acp] + NADPH (R04534, EC 1.1.1.100). Catalysed by 3-oxoacyl-[acyl-carrier protein] reductase: fabG, FQ775_15405, FQ775_16980, FQ775_22790.
15) (3R)-3-Hydroxydecanoyl-[acyl-carrier protein] <=> trans-Dec-2-enoyl-[acp]. (3R)-3-Hydroxydecanoyl-[acyl-carrier protein] <=> trans-Dec-2-enoyl-[acp] + H2O (R04535, EC 4.2.1.59). Catalysed by 3-hydroxyacyl-[acyl-carrier protein] dehydratase / trans-2-decenoyl-[acyl-carrier protein] isomerase: fabA; 3-hydroxyacyl-[acyl-carrier-protein] dehydratase: fabZ.
16) trans-Dec-2-enoyl-[acp] <=> Decanoyl-[acp]. Decanoyl-[acp] + NAD+ <=> trans-Dec-2-enoyl-[acp] + NADH + H+ (R04961, EC 1.3.1.9). Catalysed by enoyl-[acyl-carrier protein] reductase I: fabI. Alternatively: Decanoyl-[acp] + NADP+ <=> trans-Dec-2-enoyl-[acp] + NADPH + H+ (R04962, EC 1.3.1.10). Catalysed by enoyl-[acyl-carrier protein] reductase I: fabI.
17) Decanoyl-[acp] + Malonyl-[acyl-carrier protein] <=> 3-Oxododecanoyl-[acp]. Decanoyl-[acp] + Malonyl-[acyl-carrier protein] <=> 3-Oxododecanoyl-[acp] + CO2 + Acyl-carrier protein (R04963, EC 2.3.1.179, 2.3.1.41). Catalysed by 3-oxoacyl-[acyl-carrier-protein] synthase I: fabB; 3-oxoacyl-[acyl-carrier-protein] synthase II: fabF, FQ775_22385, FQ775_22390.
18) 3-Oxododecanoyl-[acp] <=> (3R)-3-Hydroxydodecanoyl-[acyl-carrier protein]. (3R)-3-Hydroxydodecanoyl-[acyl-carrier protein] + NADP+ <=> 3-Oxododecanoyl-[acp] + NADPH + H+ (R04964, EC 1.1.1.100). Catalysed by 3-oxoacyl-[acyl-carrier protein] reductase: fabG, FQ775_15405, FQ775_16980, FQ775_22790.
19) (3R)-3-Hydroxydodecanoyl-[acyl-carrier protein] <=> trans-Dodec-2-enoyl-[acp]. (3R)-3-Hydroxydodecanoyl-[acyl-carrier protein] <=> trans-Dodec-2-enoyl-[acp] + H2O (R04965, EC 4.2.1.59). Catalysed by 3-hydroxyacyl-[acyl-carrier protein] dehydratase / trans-2-decenoyl-[acyl-carrier protein] isomerase: fabA; 3-hydroxyacyl-[acyl-carrier-protein] dehydratase: fabZ.
20) trans-Dodec-2-enoyl-[acp] <=> Dodecanoyl-[acyl-carrier protein]. Dodecanoyl-[acyl-carrier protein] + NAD+ <=> trans-Dodec-2-enoyl-[acp] + NADH + H+ (R04724, EC 1.3.1.9). Catalysed by enoyl-[acyl-carrier protein] reductase I: fabI. Alternatively: Dodecanoyl-[acyl-carrier protein] + NADP+ <=> trans-Dodec-2-enoyl-[acp] + NADPH + H+ (R04725, EC 1.3.1.10). Catalysed by enoyl-[acyl-carrier protein] reductase I: fabI.
21) Dodecanoyl-[acyl-carrier protein] + Malonyl-[acyl-carrier protein] <=> 3-Oxotetradecanoyl-[acp]. Dodecanoyl-[acyl-carrier protein] + Malonyl-[acyl-carrier protein] <=> 3-Oxotetradecanoyl-[acp] + CO2 + Acyl-carrier protein (R04726, EC 2.3.1.179, 2.3.1.41). Catalysed by 3-oxoacyl-[acyl-carrier-protein] synthase I: fabB; 3-oxoacyl-[acyl-carrier-protein] synthase II: fabF, FQ775_22385, FQ775_22390.
22) 3-Oxotetradecanoyl-[acp] <=> (3R)-3-Hydroxytetradecanoyl-[acyl-carrier protein]. (3R)-3-Hydroxytetradecanoyl-[acyl-carrier protein] + NADP+ <=> 3-Oxotetradecanoyl-[acp] + NADPH + H+ (R04566, EC 1.1.1.100). Catalysed by 3-oxoacyl-[acyl-carrier protein] reductase: fabG, FQ775_15405, FQ775_16980, FQ775_22790.
23) (3R)-3-Hydroxytetradecanoyl-[acyl-carrier protein] <=> trans-Tetradec-2-enoyl-[acp]. (3R)-3-Hydroxytetradecanoyl-[acyl-carrier protein] <=> trans-Tetradec-2-enoyl-[acp] + H2O (R04568, EC 4.2.1.59). Catalysed by 3-hydroxyacyl-[acyl-carrier protein] dehydratase / trans-2-decenoyl-[acyl-carrier protein] isomerase: fabA; 3-hydroxyacyl-[acyl-carrier-protein] dehydratase: fabZ.
24) trans-Tetradec-2-enoyl-[acp] <=> Tetradecanoyl-[acp]. Tetradecanoyl-[acp] + NAD+ <=> trans-Tetradec-2-enoyl-[acp] + NADH + H+ (R04966, EC 1.3.1.9). Catalysed by enoyl-[acyl-carrier protein] reductase I: fabI. Alternatively: Tetradecanoyl-[acp] + NADP+ <=> trans-Tetradec-2-enoyl-[acp] + NADPH + H+ (R04967, EC 1.3.1.10). Catalysed by enoyl-[acyl-carrier protein] reductase I: fabI.
25) Tetradecanoyl-[acp] + Malonyl-[acyl-carrier protein] <=> 3-Oxohexadecanoyl-[acp]. Tetradecanoyl-[acp] + Malonyl-[acyl-carrier protein] <=> 3-Oxohexadecanoyl-[acp] + CO2 + Acyl-carrier protein (R04968, EC 2.3.1.179, 2.3.1.41). Catalysed by 3-oxoacyl-[acyl-carrier-protein] synthase I: fabB; 3-oxoacyl-[acyl-carrier-protein] synthase II: fabF, FQ775_22385, FQ775_22390.
26) 3-Oxohexadecanoyl-[acp] <=> (3R)-3-Hydroxypalmitoyl-[acyl-carrier protein]. (3R)-3-Hydroxypalmitoyl-[acyl-carrier protein] + NADP+ <=> 3-Oxohexadecanoyl-[acp] + NADPH + H+ (R04543, EC 1.1.1.100). Catalysed by 3-oxoacyl-[acyl-carrier protein] reductase: fabG, FQ775_15405, FQ775_16980, FQ775_22790.
27) (3R)-3-Hydroxypalmitoyl-[acyl-carrier protein] <=> trans-Hexadec-2-enoyl-[acp]. (3R)-3-Hydroxypalmitoyl-[acyl-carrier protein] <=> trans-Hexadec-2-enoyl-[acp] + H2O (R04544, EC 4.2.1.59). Catalysed by 3-hydroxyacyl-[acyl-carrier protein] dehydratase / trans-2-decenoyl-[acyl-carrier protein] isomerase: fabA; 3-hydroxyacyl-[acyl-carrier-protein] dehydratase: fabZ.
28) trans-Hexadec-2-enoyl-[acp] <=> Hexadecanoyl-[acp]. Hexadecanoyl-[acp] + NAD+ <=> trans-Hexadec-2-enoyl-[acp] + NADH + H+ (R04969, EC 1.3.1.9). Catalysed by enoyl-[acyl-carrier protein] reductase I: fabI. Alternatively: Hexadecanoyl-[acp] + NADP+ <=> trans-Hexadec-2-enoyl-[acp] + NADPH + H+ (R04970, EC 1.3.1.10). Catalysed by enoyl-[acyl-carrier protein] reductase I: fabI.

## beta-Oxidation (module M00087, complete in this genome)
1) Palmitoyl-CoA <=> trans-Hexadec-2-enoyl-CoA. Palmitoyl-CoA + FAD <=> trans-Hexadec-2-enoyl-CoA + FADH2 (R01279, EC 1.3.8.7, 1.3.8.8, 1.3.99.-). Catalysed by acyl-CoA dehydrogenase: FQ775_00400, FQ775_14135, FQ775_14345, FQ775_19085, FQ775_23565; long-chain-acyl-CoA dehydrogenase: FQ775_07720; acyl-CoA dehydrogenase: FQ775_05300.
2) trans-Hexadec-2-enoyl-CoA <=> (S)-3-Hydroxyhexadecanoyl-CoA. (S)-3-Hydroxyhexadecanoyl-CoA <=> trans-Hexadec-2-enoyl-CoA + H2O (R04738, EC 4.2.1.17). Catalysed by enoyl-CoA hydratase: FQ775_13170; 3-hydroxyacyl-CoA dehydrogenase / enoyl-CoA hydratase / 3-hydroxybutyryl-CoA epimerase: FQ775_05310, FQ775_07740.
3) (S)-3-Hydroxyhexadecanoyl-CoA <=> 3-Oxopalmitoyl-CoA. (S)-3-Hydroxyhexadecanoyl-CoA + NAD+ <=> 3-Oxopalmitoyl-CoA + NADH + H+ (R04737, EC 1.1.1.35). Catalysed by 3-hydroxyacyl-CoA dehydrogenase / enoyl-CoA hydratase / 3-hydroxybutyryl-CoA epimerase: FQ775_05310, FQ775_07740; 3-hydroxyacyl-CoA dehydrogenase: FQ775_01250.
4) 3-Oxopalmitoyl-CoA <=> Tetradecanoyl-CoA + Acetyl-CoA. Tetradecanoyl-CoA + Acetyl-CoA <=> CoA + 3-Oxopalmitoyl-CoA (R03991, EC 2.3.1.16). Catalysed by acetyl-CoA acyltransferase: FQ775_01260.
5) Tetradecanoyl-CoA <=> trans-Tetradec-2-enoyl-CoA. Tetradecanoyl-CoA + FAD <=> trans-Tetradec-2-enoyl-CoA + FADH2 (R03990, EC 1.3.8.7, 1.3.8.8, 1.3.99.-). Catalysed by acyl-CoA dehydrogenase: FQ775_00400, FQ775_14135, FQ775_14345, FQ775_19085, FQ775_23565; long-chain-acyl-CoA dehydrogenase: FQ775_07720; acyl-CoA dehydrogenase: FQ775_05300.
6) trans-Tetradec-2-enoyl-CoA <=> (S)-3-Hydroxytetradecanoyl-CoA. (S)-3-Hydroxytetradecanoyl-CoA <=> trans-Tetradec-2-enoyl-CoA + H2O (R04740, EC 4.2.1.17). Catalysed by enoyl-CoA hydratase: FQ775_13170; 3-hydroxyacyl-CoA dehydrogenase / enoyl-CoA hydratase / 3-hydroxybutyryl-CoA epimerase: FQ775_05310, FQ775_07740.
7) (S)-3-Hydroxytetradecanoyl-CoA <=> 3-Oxotetradecanoyl-CoA. (S)-3-Hydroxytetradecanoyl-CoA + NAD+ <=> 3-Oxotetradecanoyl-CoA + NADH (R04739, EC 1.1.1.35). Catalysed by 3-hydroxyacyl-CoA dehydrogenase / enoyl-CoA hydratase / 3-hydroxybutyryl-CoA epimerase: FQ775_05310, FQ775_07740; 3-hydroxyacyl-CoA dehydrogenase: FQ775_01250.
8) 3-Oxotetradecanoyl-CoA <=> Lauroyl-CoA + Acetyl-CoA. Lauroyl-CoA + Acetyl-CoA <=> CoA + 3-Oxotetradecanoyl-CoA (R03858, EC 2.3.1.16). Catalysed by acetyl-CoA acyltransferase: FQ775_01260.
9) Lauroyl-CoA <=> 2-trans-Dodecenoyl-CoA. Lauroyl-CoA + FAD <=> 2-trans-Dodecenoyl-CoA + FADH2 (R03857, EC 1.3.8.7, 1.3.8.8, 1.3.99.-). Catalysed by acyl-CoA dehydrogenase: FQ775_00400, FQ775_14135, FQ775_14345, FQ775_19085, FQ775_23565; long-chain-acyl-CoA dehydrogenase: FQ775_07720; acyl-CoA dehydrogenase: FQ775_05300.
10) 2-trans-Dodecenoyl-CoA <=> (S)-3-Hydroxydodecanoyl-CoA. (S)-3-Hydroxydodecanoyl-CoA <=> 2-trans-Dodecenoyl-CoA + H2O (R04170, EC 4.2.1.17). Catalysed by enoyl-CoA hydratase: FQ775_13170; 3-hydroxyacyl-CoA dehydrogenase / enoyl-CoA hydratase / 3-hydroxybutyryl-CoA epimerase: FQ775_05310, FQ775_07740.
11) (S)-3-Hydroxydodecanoyl-CoA <=> 3-Oxododecanoyl-CoA. (S)-3-Hydroxydodecanoyl-CoA + NAD+ <=> 3-Oxododecanoyl-CoA + NADH + H+ (R04741, EC 1.1.1.35). Catalysed by 3-hydroxyacyl-CoA dehydrogenase / enoyl-CoA hydratase / 3-hydroxybutyryl-CoA epimerase: FQ775_05310, FQ775_07740; 3-hydroxyacyl-CoA dehydrogenase: FQ775_01250.
12) 3-Oxododecanoyl-CoA <=> Decanoyl-CoA + Acetyl-CoA. Decanoyl-CoA + Acetyl-CoA <=> CoA + 3-Oxododecanoyl-CoA (R04742, EC 2.3.1.16). Catalysed by acetyl-CoA acyltransferase: FQ775_01260.
13) Decanoyl-CoA <=> trans-Dec-2-enoyl-CoA. Decanoyl-CoA + FAD <=> trans-Dec-2-enoyl-CoA + FADH2 (R04754, EC 1.3.8.7, 1.3.8.8, 1.3.99.-). Catalysed by acyl-CoA dehydrogenase: FQ775_00400, FQ775_14135, FQ775_14345, FQ775_19085, FQ775_23565; long-chain-acyl-CoA dehydrogenase: FQ775_07720; acyl-CoA dehydrogenase: FQ775_05300.
14) trans-Dec-2-enoyl-CoA <=> (S)-Hydroxydecanoyl-CoA. (S)-Hydroxydecanoyl-CoA <=> trans-Dec-2-enoyl-CoA + H2O (R04744, EC 4.2.1.17). Catalysed by enoyl-CoA hydratase: FQ775_13170; 3-hydroxyacyl-CoA dehydrogenase / enoyl-CoA hydratase / 3-hydroxybutyryl-CoA epimerase: FQ775_05310, FQ775_07740.
15) (S)-Hydroxydecanoyl-CoA <=> 3-Oxodecanoyl-CoA. (S)-Hydroxydecanoyl-CoA + NAD+ <=> 3-Oxodecanoyl-CoA + NADH + H+ (R04743, EC 1.1.1.35). Catalysed by 3-hydroxyacyl-CoA dehydrogenase: FQ775_01250.
16) 3-Oxodecanoyl-CoA <=> Octanoyl-CoA + Acetyl-CoA. Octanoyl-CoA + Acetyl-CoA <=> CoA + 3-Oxodecanoyl-CoA (R03778, EC 2.3.1.16). Catalysed by acetyl-CoA acyltransferase: FQ775_01260.
17) Octanoyl-CoA <=> trans-Oct-2-enoyl-CoA. Octanoyl-CoA + FAD <=> trans-Oct-2-enoyl-CoA + FADH2 (R03777, EC 1.3.8.7, 1.3.8.8, 1.3.99.-). Catalysed by acyl-CoA dehydrogenase: FQ775_00400, FQ775_14135, FQ775_14345, FQ775_19085, FQ775_23565; long-chain-acyl-CoA dehydrogenase: FQ775_07720; acyl-CoA dehydrogenase: FQ775_05300.
18) trans-Oct-2-enoyl-CoA <=> (S)-3-Hydroxyoctanoyl-CoA. (S)-3-Hydroxyoctanoyl-CoA <=> trans-Oct-2-enoyl-CoA + H2O (R04746, EC 4.2.1.17). Catalysed by enoyl-CoA hydratase: FQ775_13170; 3-hydroxyacyl-CoA dehydrogenase / enoyl-CoA hydratase / 3-hydroxybutyryl-CoA epimerase: FQ775_05310, FQ775_07740.
19) (S)-3-Hydroxyoctanoyl-CoA <=> 3-Oxooctanoyl-CoA. (S)-3-Hydroxyoctanoyl-CoA + NAD+ <=> 3-Oxooctanoyl-CoA + NADH + H+ (R04745, EC 1.1.1.35). Catalysed by 3-hydroxyacyl-CoA dehydrogenase / enoyl-CoA hydratase / 3-hydroxybutyryl-CoA epimerase: FQ775_05310, FQ775_07740; 3-hydroxyacyl-CoA dehydrogenase: FQ775_01250.
20) 3-Oxooctanoyl-CoA <=> Hexanoyl-CoA + Acetyl-CoA. Hexanoyl-CoA + Acetyl-CoA <=> CoA + 3-Oxooctanoyl-CoA (R04747, EC 2.3.1.16). Catalysed by acetyl-CoA acyltransferase: FQ775_01260.
21) Hexanoyl-CoA <=> trans-Hex-2-enoyl-CoA. Hexanoyl-CoA + FAD <=> trans-Hex-2-enoyl-CoA + FADH2 (R04751, EC 1.3.8.1, 1.3.8.7, 1.3.8.8, 1.3.99.-). Catalysed by butyryl-CoA dehydrogenase: FQ775_09275; acyl-CoA dehydrogenase: FQ775_00400, FQ775_14135, FQ775_14345, FQ775_19085, FQ775_23565; long-chain-acyl-CoA dehydrogenase: FQ775_07720; acyl-CoA dehydrogenase: FQ775_05300.
22) trans-Hex-2-enoyl-CoA <=> (S)-Hydroxyhexanoyl-CoA. (S)-Hydroxyhexanoyl-CoA <=> trans-Hex-2-enoyl-CoA + H2O (R04749, EC 4.2.1.17). Catalysed by enoyl-CoA hydratase: FQ775_13170; 3-hydroxyacyl-CoA dehydrogenase / enoyl-CoA hydratase / 3-hydroxybutyryl-CoA epimerase: FQ775_05310, FQ775_07740.
23) (S)-Hydroxyhexanoyl-CoA <=> 3-Oxohexanoyl-CoA. (S)-Hydroxyhexanoyl-CoA + NAD+ <=> 3-Oxohexanoyl-CoA + NADH + H+ (R04748, EC 1.1.1.35). Catalysed by 3-hydroxyacyl-CoA dehydrogenase / enoyl-CoA hydratase / 3-hydroxybutyryl-CoA epimerase: FQ775_05310, FQ775_07740; 3-hydroxyacyl-CoA dehydrogenase: FQ775_01250.
24) 3-Oxohexanoyl-CoA <=> Butanoyl-CoA + Acetyl-CoA. Acetyl-CoA + Butanoyl-CoA <=> CoA + 3-Oxohexanoyl-CoA (R01177, EC 2.3.1.16, 2.3.1.9). Catalysed by acetyl-CoA C-acetyltransferase: FQ775_01260, FQ775_05315, FQ775_06445, FQ775_07735, FQ775_12145, FQ775_21480.
25) Butanoyl-CoA <=> Crotonoyl-CoA. Butanoyl-CoA + FAD <=> FADH2 + Crotonoyl-CoA (R01175, EC 1.3.8.1, 1.3.8.7, 1.3.99.-). Catalysed by butyryl-CoA dehydrogenase: FQ775_09275; acyl-CoA dehydrogenase: FQ775_00400, FQ775_14135, FQ775_14345, FQ775_19085, FQ775_23565; acyl-CoA dehydrogenase: FQ775_05300.
26) Crotonoyl-CoA <=> (S)-3-Hydroxybutanoyl-CoA. (S)-3-Hydroxybutanoyl-CoA <=> Crotonoyl-CoA + H2O (R03026, EC 4.2.1.150, 4.2.1.17). Catalysed by enoyl-CoA hydratase: FQ775_13170; short-chain-enoyl-CoA hydratase: FQ775_02115, FQ775_19080; 3-hydroxyacyl-CoA dehydrogenase / enoyl-CoA hydratase / 3-hydroxybutyryl-CoA epimerase: FQ775_05310, FQ775_07740.
27) (S)-3-Hydroxybutanoyl-CoA <=> Acetoacetyl-CoA. (S)-3-Hydroxybutanoyl-CoA + NAD+ <=> Acetoacetyl-CoA + NADH + H+ (R01975, EC 1.1.1.35). Catalysed by 3-hydroxyacyl-CoA dehydrogenase / enoyl-CoA hydratase / 3-hydroxybutyryl-CoA epimerase: FQ775_05310, FQ775_07740; 3-hydroxyacyl-CoA dehydrogenase: FQ775_01250.
28) Acetoacetyl-CoA <=> Acetyl-CoA. 2 Acetyl-CoA <=> CoA + Acetoacetyl-CoA (R00238, EC 2.3.1.16, 2.3.1.9). Catalysed by acetyl-CoA C-acetyltransferase: FQ775_01260, FQ775_05315, FQ775_06445, FQ775_07735, FQ775_12145, FQ775_21480.

## Tetrahydrofolate biosynthesis, GTP => THF (module M00126, complete in this genome)
1) GTP <=> Formamidopyrimidine nucleoside triphosphate. GTP + H2O <=> Formamidopyrimidine nucleoside triphosphate (R00428, EC 3.5.4.16). Catalysed by GTP cyclohydrolase IA: folE (FQ775_01705), folE (FQ775_03960), FQ775_07520.
2) Formamidopyrimidine nucleoside triphosphate <=> 2,5-Diaminopyrimidine nucleoside triphosphate. Formamidopyrimidine nucleoside triphosphate + H2O <=> 2,5-Diaminopyrimidine nucleoside triphosphate + Formate (R05046, EC 3.5.4.16). Catalysed by GTP cyclohydrolase IA: folE, FQ775_07520.
3) 2,5-Diaminopyrimidine nucleoside triphosphate <=> 2,5-Diamino-6-(5'-triphosphoryl-3',4'-trihydroxy-2'-oxopentyl)-amino-4-oxopyrimidine (R05048, EC 3.5.4.16). Catalysed by GTP cyclohydrolase IA: folE, FQ775_07520.
4) 2,5-Diamino-6-(5'-triphosphoryl-3',4'-trihydroxy-2'-oxopentyl)-amino-4-oxopyrimidine <=> 7,8-Dihydroneopterin 3'-triphosphate. 7,8-Dihydroneopterin 3'-triphosphate + H2O <=> 2,5-Diamino-6-(5'-triphosphoryl-3',4'-trihydroxy-2'-oxopentyl)-amino-4-oxopyrimidine (R04639, EC 3.5.4.16). Catalysed by GTP cyclohydrolase IA: folE, FQ775_07520.
5) 7,8-Dihydroneopterin 3'-triphosphate <=> Dihydroneopterin phosphate. Reaction R04638. No gene is listed for this step.
6) Dihydroneopterin phosphate <=> 7,8-Dihydroneopterin. Reaction R04621. No gene is listed for this step.
  Alternative to steps 5-6: 7,8-Dihydroneopterin 3'-triphosphate <=> 7,8-Dihydroneopterin. 7,8-Dihydroneopterin 3'-triphosphate + 3 H2O <=> 7,8-Dihydroneopterin + 3 Orthophosphate (R04620, EC 3.1.3.1). Catalysed by alkaline phosphatase D: FQ775_16170.
7) 7,8-Dihydroneopterin <=> 6-(Hydroxymethyl)-7,8-dihydropterin. 7,8-Dihydroneopterin <=> Glycolaldehyde + 6-(Hydroxymethyl)-7,8-dihydropterin (R03504, EC 4.1.2.25). Catalysed by 7,8-dihydroneopterin aldolase/epimerase/oxygenase: folB (FQ775_16895).
8) 6-(Hydroxymethyl)-7,8-dihydropterin <=> 6-Hydroxymethyl-7,8-dihydropterin diphosphate. ATP + 6-(Hydroxymethyl)-7,8-dihydropterin <=> AMP + 6-Hydroxymethyl-7,8-dihydropterin diphosphate (R03503, EC 2.7.6.3). Catalysed by 2-amino-4-hydroxy-6-hydroxymethyldihydropteridine diphosphokinase: folK (FQ775_16890).
9) From the product of step 7: 6-(Hydroxymethyl)-7,8-dihydropterin <=> Dihydropteroate. 6-(Hydroxymethyl)-7,8-dihydropterin + 4-Aminobenzoate <=> Dihydropteroate + H2O (R03066, EC 2.5.1.15). Catalysed by dihydropteroate synthase: folP (FQ775_16900).
10) From the product of step 8: 6-Hydroxymethyl-7,8-dihydropterin diphosphate <=> Dihydropteroate. 6-Hydroxymethyl-7,8-dihydropterin diphosphate + 4-Aminobenzoate <=> Diphosphate + Dihydropteroate (R03067, EC 2.5.1.15). Catalysed by dihydropteroate synthase: folP.
11) Dihydropteroate <=> Dihydrofolate. ATP + Dihydropteroate + L-Glutamate <=> ADP + Orthophosphate + Dihydrofolate (R02237, EC 6.3.2.12, 6.3.2.17). Catalysed by dihydrofolate synthase / folylpolyglutamate synthase: FQ775_03495.
12) Dihydrofolate <=> Tetrahydrofolate. Tetrahydrofolate + NAD+ <=> Dihydrofolate + NADH + H+ (R00936, EC 1.5.1.3). Catalysed by dihydrofolate reductase: FQ775_02090. Alternatively: Tetrahydrofolate + NADP+ <=> Dihydrofolate + NADPH + H+ (R00939, EC 1.5.1.3). Catalysed by dihydrofolate reductase: FQ775_02090.

## Pentose phosphate pathway (Pentose phosphate cycle) (module M00004, complete in this genome)
1) beta-D-Glucose 6-phosphate <=> D-Glucono-1,5-lactone 6-phosphate. beta-D-Glucose 6-phosphate + NADP+ <=> D-Glucono-1,5-lactone 6-phosphate + NADPH + H+ (R02736, EC 1.1.1.363, 1.1.1.49). Catalysed by glucose-6-phosphate 1-dehydrogenase: zwf (FQ775_15395). Alternatively: beta-D-Glucose 6-phosphate + NAD+ <=> D-Glucono-1,5-lactone 6-phosphate + NADH + H+ (R10907, EC 1.1.1.363). Catalysed by glucose-6-phosphate 1-dehydrogenase: zwf.
2) D-Glucono-1,5-lactone 6-phosphate <=> 6-Phospho-D-gluconate. D-Glucono-1,5-lactone 6-phosphate + H2O <=> 6-Phospho-D-gluconate (R02035, EC 3.1.1.31). Catalysed by 6-phosphogluconolactonase: pgl (FQ775_15390).
3) 6-Phospho-D-gluconate <=> D-Ribulose 5-phosphate. 6-Phospho-D-gluconate + NADP+ <=> D-Ribulose 5-phosphate + CO2 + NADPH + H+ (R01528, EC 1.1.1.44). Catalysed by 6-phosphogluconate dehydrogenase: gndA (FQ775_16785). Alternatively: 6-Phospho-D-gluconate + NAD+ <=> D-Ribulose 5-phosphate + CO2 + NADH + H+ (R10221, EC 1.1.1.343). Catalysed by 6-phosphogluconate dehydrogenase: gndA.
4) D-Ribulose 5-phosphate <=> D-Xylulose 5-phosphate (R01529, EC 5.1.3.1). Catalysed by ribulose-phosphate 3-epimerase: FQ775_16685.
5) From the product of step 3: D-Ribulose 5-phosphate <=> D-Ribose 5-phosphate. D-Ribose 5-phosphate <=> D-Ribulose 5-phosphate (R01056, EC 5.3.1.6). Catalysed by ribose 5-phosphate isomerase A: rpiA (FQ775_17110).
6) D-Ribose 5-phosphate + D-Xylulose 5-phosphate <=> Sedoheptulose 7-phosphate + D-Glyceraldehyde 3-phosphate. Sedoheptulose 7-phosphate + D-Glyceraldehyde 3-phosphate <=> D-Ribose 5-phosphate + D-Xylulose 5-phosphate (R01641, EC 2.2.1.1). Catalysed by transketolase: tkt (FQ775_06300).
7) Sedoheptulose 7-phosphate + D-Glyceraldehyde 3-phosphate <=> D-Erythrose 4-phosphate + D-Fructose 6-phosphate (R08575, EC 2.2.1.2). Catalysed by transaldolase: fsa (FQ775_05775).
8) D-Erythrose 4-phosphate + D-Xylulose 5-phosphate <=> D-Fructose 6-phosphate + D-Glyceraldehyde 3-phosphate. D-Fructose 6-phosphate + D-Glyceraldehyde 3-phosphate <=> D-Erythrose 4-phosphate + D-Xylulose 5-phosphate (R01067, EC 2.2.1.1). Catalysed by transketolase: tkt.
9) D-Fructose 6-phosphate <=> alpha-D-Glucose 6-phosphate. alpha-D-Glucose 6-phosphate <=> D-Fructose 6-phosphate (R13199, EC 5.3.1.9). Catalysed by glucose-6-phosphate isomerase: pgi (FQ775_00605).
10) alpha-D-Glucose 6-phosphate <=> beta-D-Glucose 6-phosphate (R02739, EC 5.3.1.9). Catalysed by glucose-6-phosphate isomerase: pgi.

## Citrate cycle (TCA cycle, Krebs cycle) (module M00009, complete in this genome)
1) Acetyl-CoA + Oxaloacetate <=> Citrate. Citrate + CoA <=> Acetyl-CoA + H2O + Oxaloacetate (R00351, EC 2.3.3.1). Catalysed by citrate synthase: FQ775_00465, FQ775_16050, FQ775_16055, gltA (FQ775_19970), FQ775_20860.
2) Citrate <=> Isocitrate. Citrate <=> cis-Aconitate + H2O (R01325, EC 4.2.1.3). Catalysed by aconitate hydratase A / 2-methylisocitrate dehydratase: acnA (FQ775_06685). Then: Isocitrate <=> cis-Aconitate + H2O (R01900, EC 4.2.1.3). Catalysed by aconitate hydratase A / 2-methylisocitrate dehydratase: acnA. Alternatively: Citrate <=> Isocitrate (R01324, EC 4.2.1.3). Catalysed by aconitate hydratase A / 2-methylisocitrate dehydratase: acnA.
3) Isocitrate <=> 2-Oxoglutarate. Isocitrate + NADP+ <=> Oxalosuccinate + NADPH + H+ (R01899, EC 1.1.1.42). Catalysed by isocitrate dehydrogenase: FQ775_03845. Then: Oxalosuccinate <=> 2-Oxoglutarate + CO2 (R00268, EC 1.1.1.42). Catalysed by isocitrate dehydrogenase: FQ775_03845. Alternatively: Isocitrate + NADP+ <=> 2-Oxoglutarate + CO2 + NADPH + H+ (R00267, EC 1.1.1.42). Catalysed by isocitrate dehydrogenase: FQ775_03845.
4) 2-Oxoglutarate + Enzyme N6-(lipoyl)lysine => [Dihydrolipoyllysine-residue succinyltransferase] S-succinyldihydrolipoyllysine. 2-Oxoglutarate + Thiamin diphosphate <=> 3-Carboxy-1-hydroxypropyl-ThPP + CO2 (R00621, EC 1.2.4.2). Catalysed by 2-oxoglutarate dehydrogenase E1 component: FQ775_15630. Then: 3-Carboxy-1-hydroxypropyl-ThPP + Enzyme N6-(lipoyl)lysine <=> [Dihydrolipoyllysine-residue succinyltransferase] S-succinyldihydrolipoyllysine + Thiamin diphosphate (R03316, EC 1.2.4.2). Catalysed by 2-oxoglutarate dehydrogenase E1 component: FQ775_15630. Alternatively: 2-Oxoglutarate + Enzyme N6-(lipoyl)lysine <=> [Dihydrolipoyllysine-residue succinyltransferase] S-succinyldihydrolipoyllysine + CO2 (R01700, EC 1.2.4.2). Catalysed by 2-oxoglutarate dehydrogenase E1 component: FQ775_15630.
5) [Dihydrolipoyllysine-residue succinyltransferase] S-succinyldihydrolipoyllysine => Succinyl-CoA + Enzyme N6-(dihydrolipoyl)lysine. Succinyl-CoA + Enzyme N6-(dihydrolipoyl)lysine <=> CoA + [Dihydrolipoyllysine-residue succinyltransferase] S-succinyldihydrolipoyllysine (R02570, EC 2.3.1.61). Catalysed by 2-oxoglutarate dehydrogenase E2 component (dihydrolipoamide succinyltransferase): odhB (FQ775_15625).
6) Enzyme N6-(dihydrolipoyl)lysine <=> Enzyme N6-(lipoyl)lysine. Enzyme N6-(dihydrolipoyl)lysine + NAD+ <=> Enzyme N6-(lipoyl)lysine + NADH + H+ (R07618, EC 1.8.1.4). Catalysed by dihydrolipoyl dehydrogenase: lpdA (FQ775_00905), FQ775_15595, lpdA (FQ775_19835).
7) Succinyl-CoA <=> Succinate. ATP + Succinate + CoA <=> ADP + Orthophosphate + Succinyl-CoA (R00405, EC 6.2.1.5). Catalysed by succinyl-CoA synthetase alpha subunit: sucD (FQ775_15635); succinyl-CoA synthetase beta subunit: sucC (FQ775_15660).
8) Succinate <=> Fumarate. Quinone + Succinate <=> Hydroquinone + Fumarate (R02164, EC 1.3.5.1). Catalysed by succinate dehydrogenase flavoprotein subunit: FQ775_15860; succinate dehydrogenase iron-sulfur subunit: FQ775_15870; succinate dehydrogenase cytochrome b subunit: sdhC (FQ775_15850); succinate dehydrogenase membrane anchor subunit: sdhD (FQ775_15855).
9) Fumarate <=> (S)-Malate. (S)-Malate <=> Fumarate + H2O (R01082, EC 4.2.1.2). Catalysed by fumarate hydratase, class I: FQ775_04995; fumarate hydratase, class II: fumC (FQ775_17885).
10) (S)-Malate <=> Oxaloacetate. (S)-Malate + NAD+ <=> Oxaloacetate + NADH + H+ (R00342, EC 1.1.1.37). Catalysed by malate dehydrogenase: mdh (FQ775_15665).

## Valine/isoleucine biosynthesis, pyruvate => valine / 2-oxobutanoate => isoleucine (module M00019, complete in this genome)
1) Pyruvate <=> (S)-2-Acetolactate. (S)-2-Acetolactate + CO2 <=> 2 Pyruvate (R00226, EC 2.2.1.6). Catalysed by acetolactate synthase I/II/III large subunit: FQ775_02040, FQ775_02620, FQ775_09250; acetolactate synthase I/III small subunit: ilvN (FQ775_02030).
2) (S)-2-Acetolactate <=> 3-Hydroxy-3-methyl-2-oxobutanoic acid (R05071, EC 1.1.1.86). Catalysed by ketol-acid reductoisomerase: ilvC (FQ775_14930).
3) 3-Hydroxy-3-methyl-2-oxobutanoic acid => (R)-2,3-Dihydroxy-3-methylbutanoate. (R)-2,3-Dihydroxy-3-methylbutanoate + NADP+ <=> 3-Hydroxy-3-methyl-2-oxobutanoic acid + NADPH + H+ (R04440, EC 1.1.1.86). Catalysed by ketol-acid reductoisomerase: ilvC.
